# Teichoic acid biosynthesis - Halomonas sp. A020
KEGG pathway haaz00552
Organism: Halomonas sp. A020 (Prokaryotes > Bacteria > other Gammaproteobacteria > Halomonas)
The steps and any description are KEGG's general ones. This genome's genes are matched to them by orthology.
Class: Metabolism > Glycan biosynthesis and metabolism

Teichoic acids (TAs) are a class of cell surface glycopolymers found in the cell wall of Gram-positive bacteria. They are anionic polymers consisting of glycerol phosphate (GroP) or ribitol phosphate (RboP) repeat units linked by phosphodiester bonds. There are two types of teichoic acids: wall teichoic acid (WTA), which is attached to peptidoglycan by a disaccharide linkage unit, and lipoteichoic acid (LTA), which is attached to the plasma membrane by the Glc-DAG anchor. The repat units of both WTA and LTA may further be modified by glycosyl residues and/or D-alanine esters, generating structural variations.

Reactions
  di-trans,poly-cis-Undecaprenyl diphosphate => di-trans,poly-cis-Undecaprenyl phosphate. di-trans,poly-cis-Undecaprenyl diphosphate + H2O <=> di-trans,poly-cis-Undecaprenyl phosphate + Orthophosphate (R05627, EC 3.6.1.27). Catalysed by undecaprenyl-diphosphatase: uppP1 (HaloA020_11440); undecaprenyl-diphosphatase: HaloA020_14200.
  UDP-D-glucose + 1,2-Diacyl-sn-glycerol => alpha-Glc-DAG. UDP-D-glucose + 1,2-Diacyl-sn-glycerol <=> UDP + alpha-Glc-DAG (R12902, EC 2.4.1.337). Catalysed by 1,2-diacylglycerol 3-alpha-glucosyltransferase: HaloA020_00530, HaloA020_01670.
